De Novo Triacylglycerol Biosynthesis TG(16:0/18:1(11Z)/22:5(7Z,10Z,13Z,16Z,19Z)) (SMP0065216, PW066226)

Organism: Mus musculus
Category: Metabolic
Propagated by homology from PW018705

Summary
A triglyceride (TG, triacylglycerol, TAG, or triacylglyceride) is an ester derived from glycerol and three fatty acids. Triglycerides are the main constituents of body fat in humans and other animals, as well as vegetable fat. They are also present in the blood to enable the bidirectional transference of adipose fat and blood glucose from the liver, and are a major component of human skin oils (Wikipedia). De novo biosynthesis of triglycerides is also known as the phosphatidic acid pathway, and it is mainly associated with the liver and adipose tissue. All membrane-localized enzymes are coloured dark green in the image. First, dihydroxyacetone phosphate (or glycerone phosphate) from glycolysis is used by the cytosolic enzyme glycerol-3-phosphate dehydrogenase [NAD(+)] to synthesize sn-glycerol 3-phosphate. Second, the mitochondrial outer membrane enzyme glycerol-3-phosphate acyltransferase esterifies an acyl-group to the sn-1 position of sn-glycerol 3-phosphate to form 1-acyl-sn-glycerol 3-phosphate (lysophosphatidic acid or LPA). The next three steps are localized to the endoplasmic reticulum membrane. The enzyme 1-acyl-sn-glycerol-3-phosphate acyltransferase converts LPA into phosphatidic acid (1,2-diacyl-sn-glycerol 3-phosphate) by esterifying an acyl-group to the sn-2 position of the glycerol backbone. Next, magnesium-dependent phosphatidate phosphatase catalyzes the conversion of phosphatidic acid into diacylglycerol. Last, the enzyme diacylglycerol O-acyltransferase synthesizes triacylglycerol from diacylglycerol and a fatty acyl-CoA.

Reactions
1. NADH + Dihydroxyacetone phosphate + Hydrogen Ion => NAD + Glycerol 3-phosphate; catalysed by Glycerol-3-phosphate dehydrogenase [NAD(+)], cytoplasmic (Gpd1)
2. Palmityl-CoA + Glycerol 3-phosphate => Coenzyme A + LPA(16:0/0:0); catalysed by Glycerol-3-phosphate acyltransferase 1, mitochondrial (Gpam)
3. Transport: LPA(16:0/0:0) [Mitochondrial Outer Membrane] => LPA(16:0/0:0) [Endoplasmic Reticulum Membrane]
4. LPA(16:0/0:0) + cis-Vaccenoyl-CoA => Coenzyme A + PA(16:0/18:1(11Z)); catalysed by 1-acyl-sn-glycerol-3-phosphate acyltransferase beta (Agpat2)
5. Water + PA(16:0/18:1(11Z)) => DG(16:0/18:1(11Z)/0:0) + Phosphate; catalysed by Phosphatidate phosphatase LPIN1 (Lpin1)
6. Clupanodonoyl-CoA + DG(16:0/18:1(11Z)/0:0) => Coenzyme A + TG(16:0/18:1(11Z)/22:5(7Z,10Z,13Z,16Z,19Z)); catalysed by Diacylglycerol O-acyltransferase 1 (Dgat1)

Linked pathways
Glycolysis via Dihydroxyacetone phosphate

Proteins
Diacylglycerol O-acyltransferase 1 (Dgat1, Q9Z2A7); Glycerol-3-phosphate acyltransferase 1, mitochondrial (Gpam, Q61586); Phosphatidate phosphatase LPIN1 (Lpin1, Q91ZP3); 1-acyl-sn-glycerol-3-phosphate acyltransferase beta (Agpat2, Q8K3K7); Glycerol-3-phosphate dehydrogenase [NAD(+)], cytoplasmic (Gpd1, P13707)

Metabolites
Clupanodonoyl-CoA; Coenzyme A; DG(16:0/18:1(11Z)/0:0); Dihydroxyacetone phosphate; Glycerol 3-phosphate; Hydrogen Ion; LPA(16:0/0:0); NAD; NADH; PA(16:0/18:1(11Z)); Palmityl-CoA; Phosphate; TG(16:0/18:1(11Z)/22:5(7Z,10Z,13Z,16Z,19Z)); Water; cis-Vaccenoyl-CoA

References
PMID 8944226